Pathway: Metabolic pathways - Gemmatimonas groenlandica (part 4 of 5)
KEGG pathway ggr01100
Organism: Gemmatimonas groenlandica (Prokaryotes > Bacteria > Gemmatimonadota > Gemmatimonas)
Projected from a reference pathway through KEGG orthologs, so not all of it need apply to this organism.
Only part of this genome's gene assignments is listed here.

## Further reactions
- L-Glutamate 5-semialdehyde <=> L-Glutamate. L-Glutamate 5-semialdehyde + NADP+ + H2O <=> L-Glutamate + NADPH + H+ (R13148, EC 1.2.1.88). Catalysed by 1-pyrroline-5-carboxylate dehydrogenase: pruA (HKW67_20505).
- UDP-glucuronate <=> UDP-D-xylose. UDP-glucuronate <=> UDP-D-xylose + CO2 (R01384, EC 4.1.1.35). Catalysed by UDP-glucuronate decarboxylase: HKW67_18320.
- O-Acetyl-L-serine + Hydrogen sulfide <=> L-Cysteine. O-Acetyl-L-serine + Hydrogen sulfide <=> L-Cysteine + Acetate (R00897, EC 2.5.1.47). Catalysed by cysteine synthase: cysK (HKW67_14240).
- UDP-N-acetyl-alpha-D-glucosamine <=> UDP-N-acetyl-D-mannosamine (R00420, EC 5.1.3.14). Catalysed by UDP-N-acetylglucosamine 2-epimerase (non-hydrolysing): wecB (HKW67_10540).
- Hexadecanoic acid <=> Palmitoyl-CoA. ATP + Hexadecanoic acid + CoA <=> AMP + Palmitoyl-CoA + Diphosphate (R01280, EC 6.2.1.3). Catalysed by long-chain-fatty-acid---CoA ligase: HKW67_03495, HKW67_11020.
- Ubiquinone + NADH + H+ => Ubiquinol + NAD+. Ubiquinone + NADH + H+ + 4 H+ <=> Ubiquinol + NAD+ + 4 H+ (R11945, EC 7.1.1.2). Catalysed by NADH-quinone oxidoreductase subunit A: ndhC (HKW67_05735); NADH-quinone oxidoreductase subunit C: HKW67_05745; NADH-quinone oxidoreductase subunit D: nuoD (HKW67_05750), nuoD (HKW67_18260); NADH-quinone oxidoreductase subunit F: nuoF (HKW67_05760), nuoF (HKW67_18250); NADH-quinone oxidoreductase subunit K: nuoK (HKW67_05785), nuoK (HKW67_18225); NADH-quinone oxidoreductase subunit L: nuoL (HKW67_05790), nuoL (HKW67_18220).
- D-Ribose 5-phosphate <=> 5-Phospho-alpha-D-ribose 1-diphosphate. ATP + D-Ribose 5-phosphate <=> AMP + 5-Phospho-alpha-D-ribose 1-diphosphate (R01049, EC 2.7.6.1). Catalysed by ribose-phosphate pyrophosphokinase: HKW67_08310.
- Thiosulfate <=> Sulfate. Thiosulfate + 5 H2O + 8 Ferricytochrome c <=> 2 Sulfate + 8 Ferrocytochrome c + 10 H+ (R10151). Catalysed by sulfane dehydrogenase subunit SoxC: soxC (HKW67_18110).
- 2-Oxoadipate <=> Glutaryl-CoA. 2-Oxoadipate + CoA + NAD+ <=> Glutaryl-CoA + CO2 + NADH + H+ (R01933, EC 1.2.1.-). Catalysed by dihydrolipoyl dehydrogenase: lpdA; 2-oxoglutarate dehydrogenase E2 component (dihydrolipoamide succinyltransferase): HKW67_04355.
- Malonyl-[acyl-carrier protein] + Hexadecanoyl-[acp] <=> 3-Oxostearoyl-[acp]. Hexadecanoyl-[acp] + Malonyl-[acyl-carrier protein] <=> 3-Oxostearoyl-[acp] + Acyl-carrier protein + CO2 (R07762, EC 2.3.1.179). Catalysed by 3-oxoacyl-[acyl-carrier-protein] synthase II: fabF.
- 3-Oxostearoyl-[acp] <=> (3R)-3-Hydroxyoctadecanoyl-[acyl-carrier protein]. 3-Oxostearoyl-[acp] + NADPH + H+ <=> (3R)-3-Hydroxyoctadecanoyl-[acyl-carrier protein] + NADP+ (R07763, EC 1.1.1.100). Catalysed by 3-oxoacyl-[acyl-carrier protein] reductase: fabG.
- Pantetheine 4'-phosphate <=> Dephospho-CoA. Dephospho-CoA + H2O <=> Pantetheine 4'-phosphate + AMP (R03036, EC 3.6.1.9). Catalysed by nucleoside triphosphate diphosphatase: mazG (HKW67_07115).
- Hexadecanoyl-[acp] <=> Hexadecenoyl-[acyl-carrier protein]. Hexadecanoyl-[acp] + 2 Reduced ferredoxin + Oxygen + 2 H+ <=> Hexadecenoyl-[acyl-carrier protein] + 2 Oxidized ferredoxin + 2 H2O (R08161, EC 1.14.19.2). Catalysed by acyl-[acyl-carrier protein] desaturase: HKW67_16745.
- Acetoacetyl-CoA <=> Acetoacetate. ATP + Acetoacetate + CoA <=> AMP + Diphosphate + Acetoacetyl-CoA (R01357, EC 6.2.1.16). Catalysed by acetoacetyl-CoA synthetase: HKW67_03525.
- (S)-3-Hydroxybutanoyl-CoA <=> (R)-3-Hydroxybutanoyl-CoA (R03276, EC 5.1.2.3). Catalysed by 3-hydroxyacyl-CoA dehydrogenase / enoyl-CoA hydratase / 3-hydroxybutyryl-CoA epimerase: fadJ.
- Propanoyl-CoA <=> Propanoyl phosphate. Propanoyl-CoA + Orthophosphate <=> Propanoyl phosphate + CoA (R00921, EC 2.3.1.8). Catalysed by phosphate acetyltransferase: HKW67_04920.
- 2,5-Dichloro-4-oxohex-2-enedioate <=> 2,5-Dichloro-carboxymethylenebut-2-en-4-olide. 2,5-Dichloro-carboxymethylenebut-2-en-4-olide + H2O <=> 2,5-Dichloro-4-oxohex-2-enedioate (R06835, EC 3.1.1.45). Catalysed by carboxymethylenebutenolidase: HKW67_08180, HKW67_18480.
- L-Glutamate <=> L-Glutamine. L-Glutamine + H2O <=> L-Glutamate + Ammonia (R00256, EC 3.5.1.2, 6.3.5.5). Catalysed by carbamoyl-phosphate synthase large subunit: carB; carbamoyl-phosphate synthase small subunit: carA; phosphoribosylformylglycinamidine synthase subunit PurQ / glutaminase: purQ.
- L-Glutamate <=> D-Glutamate (R00260, EC 5.1.1.3). Catalysed by glutamate racemase: HKW67_06260.
- L-Glutamate <=> (S)-1-Pyrroline-5-carboxylate. (S)-1-Pyrroline-5-carboxylate + NAD+ + 2 H2O <=> L-Glutamate + NADH + H+ (R00707, EC 1.2.1.88). Catalysed by 1-pyrroline-5-carboxylate dehydrogenase: pruA.
- 2-Oxoglutarate <=> L-Glutamate. L-Glutamate + NAD+ + H2O <=> 2-Oxoglutarate + Ammonia + NADH + H+ (R00243, EC 1.4.1.3). Catalysed by glutamate dehydrogenase (NAD(P)+): HKW67_06080.
- (4R)-4-Hydroxy-2-oxoglutarate <=> L-erythro-4-Hydroxyglutamate. L-erythro-4-Hydroxyglutamate + 2-Oxoglutarate <=> (4R)-4-Hydroxy-2-oxoglutarate + L-Glutamate (R05052, EC 2.6.1.1). Catalysed by aspartate aminotransferase: HKW67_11090.
- L-erythro-4-Hydroxyglutamate <=> L-1-Pyrroline-3-hydroxy-5-carboxylate. L-1-Pyrroline-3-hydroxy-5-carboxylate + NAD+ + 2 H2O <=> L-erythro-4-Hydroxyglutamate + NADH + H+ (R04444, EC 1.2.1.88). Catalysed by 1-pyrroline-5-carboxylate dehydrogenase: pruA.
- L-erythro-4-Hydroxyglutamate <=> L-1-Pyrroline-3-hydroxy-5-carboxylate. L-1-Pyrroline-3-hydroxy-5-carboxylate + NADP+ + 2 H2O <=> L-erythro-4-Hydroxyglutamate + NADPH + H+ (R04445, EC 1.2.1.88). Catalysed by 1-pyrroline-5-carboxylate dehydrogenase: pruA.
- L-erythro-4-Hydroxyglutamate <=> L-4-Hydroxyglutamate semialdehyde. L-erythro-4-Hydroxyglutamate + NADH + H+ <=> L-4-Hydroxyglutamate semialdehyde + NAD+ + H2O (R05051, EC 1.2.1.88). Catalysed by 1-pyrroline-5-carboxylate dehydrogenase: pruA.
- (4R)-4-Hydroxy-2-oxoglutarate <=> L-erythro-4-Hydroxyglutamate. D-Aspartate + (4R)-4-Hydroxy-2-oxoglutarate <=> Oxaloacetate + L-erythro-4-Hydroxyglutamate (R05053, EC 2.6.1.21). Catalysed by D-alanine transaminase: HKW67_00505.
- L-Serine + Glyoxylate <=> Glycine + Hydroxypyruvate. L-Serine + Pyruvate <=> Hydroxypyruvate + L-Alanine (R00585, EC 2.6.1.51). Catalysed by alanine-glyoxylate transaminase / serine-glyoxylate transaminase / serine-pyruvate transaminase: HKW67_16465.
- Hydroxypyruvate <=> 2-Hydroxy-3-oxopropanoate (R01394, EC 5.3.1.22). Catalysed by hydroxypyruvate isomerase: HKW67_03750.
- Glycine <=> L-2-Amino-3-oxobutanoic acid. Acetyl-CoA + Glycine <=> CoA + L-2-Amino-3-oxobutanoic acid (R00371, EC 2.3.1.29). Catalysed by glycine C-acetyltransferase: HKW67_09315, HKW67_11635, bioF (HKW67_21715).
- L-Threonine <=> L-2-Amino-3-oxobutanoic acid. L-Threonine + NAD+ <=> L-2-Amino-3-oxobutanoic acid + NADH + H+ (R01465, EC 1.1.1.103). Catalysed by threonine 3-dehydrogenase: tdh (HKW67_11630).
- Acetate <=> Acetyl adenylate. ATP + Acetate <=> Diphosphate + Acetyl adenylate (R00316, EC 6.2.1.1). Catalysed by acetyl-CoA synthetase: acs.
- Acetyl adenylate <=> Acetyl-CoA. Acetyl adenylate + CoA <=> AMP + Acetyl-CoA (R00236, EC 6.2.1.1). Catalysed by acetyl-CoA synthetase: acs.
- Acetaldehyde <=> Acetate. Acetaldehyde + NADP+ + H2O <=> Acetate + NADPH + H+ (R00711, EC 1.2.1.-). Catalysed by aldehyde dehydrogenase: HKW67_20935.
- Acetyl phosphate <=> Acetate. Acetyl phosphate + H2O <=> Acetate + Orthophosphate (R00317, EC 3.6.1.7). Catalysed by acylphosphatase: HKW67_06005.
- Pyruvate <=> Acetyl-CoA. Pyruvate + CoA + NAD+ <=> Acetyl-CoA + CO2 + NADH + H+ (R00209, EC 1.2.1.104). Catalysed by pyruvate dehydrogenase E1 component subunit alpha: pdhA (HKW67_11190); dihydrolipoyl dehydrogenase: lpdA.
- Pyruvate <=> (S)-Lactate. (S)-Lactate + NAD+ <=> Pyruvate + NADH + H+ (R00703, EC 1.1.1.27). Catalysed by L-lactate dehydrogenase: HKW67_09690.
- Pyruvate <=> L-Cysteine. L-Cysteine + H2O <=> Hydrogen sulfide + Pyruvate + Ammonia (R00782, EC 4.4.1.1). Catalysed by cystathionine gamma-lyase: HKW67_02330.
- L-Cystine <=> Thiocysteine. L-Cystine + H2O <=> Pyruvate + Ammonia + Thiocysteine (R02408, EC 4.4.1.1). Catalysed by cystathionine gamma-lyase: HKW67_02330.
- L-Cysteate <=> 3-Sulfopyruvate. L-Cysteate + 2-Oxoglutarate <=> 3-Sulfopyruvate + L-Glutamate (R02433, EC 2.6.1.1). Catalysed by aspartate aminotransferase: HKW67_11090.
- Pyruvate <=> D-Alanine. D-Alanine + 2-Oxoglutarate <=> Pyruvate + D-Glutamate (R01148, EC 2.6.1.21). Catalysed by D-alanine transaminase: HKW67_00505.
- Pyruvate <=> D-Alanine. D-Amino acid + Pyruvate <=> 2-Oxo acid + D-Alanine (R01344, EC 2.6.1.21). Catalysed by D-alanine transaminase: HKW67_00505.
- Pyruvate <=> Mercaptopyruvate. Mercaptopyruvate + Thioredoxin <=> Hydrogen sulfide + Pyruvate + Thioredoxin disulfide (R03105, EC 2.8.1.2). Catalysed by thiosulfate/3-mercaptopyruvate sulfurtransferase: HKW67_03155.
- L-Cysteine <=> D-Cysteine (R00903, EC 5.1.1.10). Catalysed by amino-acid racemase: HKW67_20260.
- 3-Sulfinylpyruvate <=> 3-Sulfino-L-alanine. 3-Sulfino-L-alanine + 2-Oxoglutarate <=> 3-Sulfinylpyruvate + L-Glutamate (R02619, EC 2.6.1.1). Catalysed by aspartate aminotransferase: HKW67_11090.
- L-Cysteine + [Enzyme]-cysteine <=> [Enzyme]-S-sulfanylcysteine. [Enzyme]-cysteine + L-Cysteine <=> [Enzyme]-S-sulfanylcysteine + L-Alanine (R07460, EC 2.8.1.7). Catalysed by cysteine desulfurase: HKW67_08975.
- Mercaptopyruvate <=> L-Cysteine. L-Cysteine + 2-Oxoglutarate <=> Mercaptopyruvate + Glutamate (R00896, EC 2.6.1.1). Catalysed by aspartate aminotransferase: HKW67_11090.
- Phosphoenolpyruvate <=> Pyruvate. Nucleoside triphosphate + Pyruvate <=> NDP + Phosphoenolpyruvate (R02320, EC 2.7.1.40). Catalysed by pyruvate kinase: pyk.
- 2-Oxoglutarate <=> Succinyl-CoA. 2-Oxoglutarate + CoA + NAD+ <=> Succinyl-CoA + CO2 + NADH + H+ (R08549, EC 1.2.1.105). Catalysed by dihydrolipoyl dehydrogenase: lpdA; 2-oxoglutarate dehydrogenase E2 component (dihydrolipoamide succinyltransferase): HKW67_04355.
- D-Glutamate <=> D-Glutamine. D-Glutamine + H2O <=> D-Glutamate + Ammonia (R01579, EC 3.5.1.2). Catalysed by phosphoribosylformylglycinamidine synthase subunit PurQ / glutaminase: purQ.
- L-Glutamine <=> D-Glutamine (R00579, EC 5.1.1.10). Catalysed by amino-acid racemase: HKW67_20260.
- (3S)-Citramalyl-CoA <=> (S)-2-Methylmalate. Succinyl-CoA + (S)-2-Methylmalate <=> Succinate + (3S)-Citramalyl-CoA (R03154, EC 2.8.3.22). Catalysed by succinyl-CoA:(S)-malate CoA-transferase subunit A: HKW67_06665; succinyl-CoA:(S)-malate CoA-transferase subunit B: HKW67_06660.
- 2-Methylpropanoyl-CoA <=> 2-Methylprop-2-enoyl-CoA. 2-Methylpropanoyl-CoA + Acceptor <=> 2-Methylprop-2-enoyl-CoA + Reduced acceptor (R02661, EC 1.3.8.1). Catalysed by butyryl-CoA dehydrogenase: HKW67_05520, HKW67_07920, HKW67_12285.
- 2-Methylprop-2-enoyl-CoA <=> (S)-3-Hydroxyisobutyryl-CoA. 2-Methylprop-2-enoyl-CoA + H2O <=> (S)-3-Hydroxyisobutyryl-CoA (R04224, EC 4.2.1.17). Catalysed by 3-hydroxyacyl-CoA dehydrogenase / enoyl-CoA hydratase / 3-hydroxybutyryl-CoA epimerase: fadJ.
- Phenylpyruvate <=> 2-Hydroxyphenylacetate. Phenylpyruvate + Oxygen <=> 2-Hydroxyphenylacetate + CO2 (R01372, EC 1.13.11.27). Catalysed by 4-hydroxyphenylpyruvate dioxygenase: hppD.
- D-Phenylalanine <=> Phenylpyruvate. D-Phenylalanine + 2-Oxoglutarate <=> Phenylpyruvate + D-Glutamate (R01582, EC 2.6.1.21). Catalysed by D-alanine transaminase: HKW67_00505.
- 2-Phenylacetamide <=> Phenylacetic acid. 2-Phenylacetamide + H2O <=> Phenylacetic acid + Ammonia (R02540, EC 3.5.1.4). Catalysed by amidase: HKW67_01595, HKW67_02970, HKW67_17230.
- L-Phenylalanine <=> 2-Phenylacetamide. L-Phenylalanine + Oxygen <=> 2-Phenylacetamide + CO2 (R00698, EC 1.11.1.21). Catalysed by catalase-peroxidase: katG (HKW67_17790).
- L-Phenylalanine <=> Phenethylamine. L-Phenylalanine <=> Phenethylamine + CO2 (R00699, EC 4.1.1.28). Catalysed by aromatic-L-amino-acid/L-tryptophan decarboxylase: HKW67_17125, HKW67_19605.
- Mandelonitrile <=> Prunasin. Prunasin + H2O <=> Mandelonitrile + D-Glucose (R02558, EC 3.2.1.21). Catalysed by beta-glucosidase: HKW67_02140.
- Prunasin <=> Amygdalin. Prunasin + D-Glucose <=> Amygdalin + H2O (R02985, EC 3.2.1.21). Catalysed by beta-glucosidase: HKW67_02140.
- Quercetin <=> Isoquercitrin. Isoquercitrin + H2O <=> Quercetin + beta-D-Glucose (R13065, EC 3.2.1.21). Catalysed by beta-glucosidase: HKW67_02140.
- 4-Coumaryl alcohol <=> p-Hydroxyphenyl lignin (R04007, EC 1.11.1.21). Catalysed by catalase-peroxidase: katG.
- Coniferyl alcohol <=> Guaiacyl lignin (R02596, EC 1.11.1.21). Catalysed by catalase-peroxidase: katG.
- Sinapyl alcohol <=> Syringyl lignin (R03919, EC 1.11.1.21). Catalysed by catalase-peroxidase: katG.
- Itaconate <=> Itaconyl-CoA. ATP + Itaconate + CoA <=> ADP + Orthophosphate + Itaconyl-CoA (R02404, EC 6.2.1.5). Catalysed by succinyl-CoA synthetase alpha subunit: sucD; succinyl-CoA synthetase beta subunit: sucC.
- D-Fructose 6-phosphate <=> D-Fructose 1,6-bisphosphate. Diphosphate + D-Fructose 6-phosphate <=> Orthophosphate + D-Fructose 1,6-bisphosphate (R00764, EC 2.7.1.90). Catalysed by ATP-dependent phosphofructokinase / diphosphate-dependent phosphofructokinase: HKW67_22095.
- GTP <=> GMP. GTP + H2O <=> GMP + Diphosphate (R00426, EC 3.6.1.9). Catalysed by nucleoside triphosphate diphosphatase: mazG.
- GTP <=> Guanosine 3'-diphosphate 5'-triphosphate. ATP + GTP <=> AMP + Guanosine 3'-diphosphate 5'-triphosphate (R00429, EC 2.7.6.5). Catalysed by GTP diphosphokinase / guanosine-3',5'-bis(diphosphate) 3'-diphosphatase: HKW67_04565.
- Guanosine 3'-diphosphate 5'-triphosphate <=> Guanosine 3',5'-bis(diphosphate). Guanosine 3'-diphosphate 5'-triphosphate + H2O <=> Guanosine 3',5'-bis(diphosphate) + Orthophosphate (R03409, EC 3.6.1.11, 3.6.1.40). Catalysed by exopolyphosphatase / guanosine-5'-triphosphate,3'-diphosphate pyrophosphatase: HKW67_02535.
- Guanosine 3',5'-bis(diphosphate) <=> GDP. Guanosine 3',5'-bis(diphosphate) + H2O <=> GDP + Diphosphate (R00336, EC 3.1.7.2). Catalysed by GTP diphosphokinase / guanosine-3',5'-bis(diphosphate) 3'-diphosphatase: HKW67_04565.
- GDP <=> GTP. GTP + Pyruvate <=> GDP + Phosphoenolpyruvate (R00430, EC 2.7.1.40). Catalysed by pyruvate kinase: pyk.
- GTP <=> 3',5'-Cyclic GMP. GTP <=> 3',5'-Cyclic GMP + Diphosphate (R00434, EC 4.6.1.1). Catalysed by adenylate cyclase: HKW67_02390.
- Guanine <=> GMP. GMP + Diphosphate <=> Guanine + 5-Phospho-alpha-D-ribose 1-diphosphate (R01229, EC 2.4.2.8). Catalysed by hypoxanthine phosphoribosyltransferase: hpt (HKW67_07360).
- Xanthine <=> Xanthosine 5'-phosphate. Xanthosine 5'-phosphate + Diphosphate <=> Xanthine + 5-Phospho-alpha-D-ribose 1-diphosphate (R02142, EC 2.4.2.8). Catalysed by hypoxanthine phosphoribosyltransferase: hpt.
- Xanthosine 5'-phosphate <=> Xanthosine. Xanthosine 5'-phosphate + H2O <=> Xanthosine + Orthophosphate (R02719, EC 3.1.3.5). Catalysed by 5'/3'-nucleotidase: surE; 2',3'-cyclic-nucleotide 2'-phosphodiesterase / 3'-nucleotidase / 5'-nucleotidase: HKW67_02605; 5'-nucleotidase / UDP-sugar diphosphatase: HKW67_22170.
- Xanthosine <=> Xanthine. Xanthosine + Orthophosphate <=> Xanthine + alpha-D-Ribose 1-phosphate (R02297, EC 2.4.2.1). Catalysed by purine-nucleoside phosphorylase: HKW67_02620, HKW67_07330.
- dGTP <=> dGMP. dGTP + H2O <=> dGMP + Diphosphate (R01855, EC 3.6.1.-). Catalysed by XTP/dITP diphosphohydrolase: HKW67_06220.
- Deoxyguanosine <=> dGMP. dGMP + H2O <=> Deoxyguanosine + Orthophosphate (R01968, EC 3.1.3.5). Catalysed by 5'/3'-nucleotidase: surE; 2',3'-cyclic-nucleotide 2'-phosphodiesterase / 3'-nucleotidase / 5'-nucleotidase: HKW67_02605; 5'-nucleotidase / UDP-sugar diphosphatase: HKW67_22170.
- Deoxyguanosine <=> Guanine. Deoxyguanosine + Orthophosphate <=> Guanine + 2-Deoxy-D-ribose 1-phosphate (R01969, EC 2.4.2.1). Catalysed by purine-nucleoside phosphorylase: HKW67_02620, HKW67_07330.
- Tetrahydrofolate <=> Folinic acid. Folinic acid + L-Glutamate <=> Tetrahydrofolate + N-Formyl-L-glutamate (R03189, EC 2.1.2.5). Catalysed by glutamate formiminotransferase / formiminotetrahydrofolate cyclodeaminase: ftcD.
- 5,10-Methenyltetrahydrofolate <=> 5-Formiminotetrahydrofolate. 5-Formiminotetrahydrofolate + H+ <=> 5,10-Methenyltetrahydrofolate + Ammonia (R02302, EC 4.3.1.4). Catalysed by glutamate formiminotransferase / formiminotetrahydrofolate cyclodeaminase: ftcD.
- Tetrahydrofolate <=> 5,10-Methenyltetrahydrofolate. 5'-Phosphoribosylglycinamide + 5,10-Methenyltetrahydrofolate + H2O <=> 5'-Phosphoribosyl-N-formylglycinamide + Tetrahydrofolate (R04326, EC 2.1.2.2). Catalysed by phosphoribosylglycinamide formyltransferase 1: purN.
- Thiosulfate <=> Sulfite. Thiosulfate + Cyanide ion <=> Sulfite + Thiocyanate (R01931, EC 2.8.1.1). Catalysed by thiosulfate/3-mercaptopyruvate sulfurtransferase: HKW67_03155.
- Adenosine <=> Adenine. Adenosine + Orthophosphate <=> Adenine + alpha-D-Ribose 1-phosphate (R01561, EC 2.4.2.1). Catalysed by purine-nucleoside phosphorylase: HKW67_02620, HKW67_07330; purine-nucleoside/S-methyl-5'-thioadenosine phosphorylase / adenosine deaminase: HKW67_06325.
- AMP <=> Adenine. AMP + Diphosphate <=> Adenine + 5-Phospho-alpha-D-ribose 1-diphosphate (R00190, EC 2.4.2.7). Catalysed by adenine phosphoribosyltransferase: HKW67_06000.
- ATP <=> AMP. ATP + H2O <=> AMP + Diphosphate (R00087, EC 3.6.1.9). Catalysed by nucleoside triphosphate diphosphatase: mazG.
- ATP <=> 3',5'-Cyclic AMP. ATP <=> 3',5'-Cyclic AMP + Diphosphate (R00089, EC 4.6.1.1). Catalysed by adenylate cyclase: HKW67_02390.
- dATP <=> dADP. dATP + Pyruvate <=> dADP + Phosphoenolpyruvate (R01138, EC 2.7.1.40). Catalysed by pyruvate kinase: pyk.
- dADP <=> dAMP. ATP + dAMP <=> ADP + dADP (R01547, EC 2.7.4.3). Catalysed by adenylate kinase: HKW67_10410.
- dAMP <=> Deoxyadenosine. dAMP + H2O <=> Deoxyadenosine + Orthophosphate (R02088, EC 3.1.3.5). Catalysed by 5'/3'-nucleotidase: surE; 2',3'-cyclic-nucleotide 2'-phosphodiesterase / 3'-nucleotidase / 5'-nucleotidase: HKW67_02605; 5'-nucleotidase / UDP-sugar diphosphatase: HKW67_22170.
- Deoxyadenosine <=> Deoxyinosine. Deoxyadenosine + H2O <=> Deoxyinosine + Ammonia (R02556, EC 3.5.4.4). Catalysed by adenosine deaminase: add.
- Deoxyadenosine <=> Adenine. Deoxyadenosine + Orthophosphate <=> Adenine + 2-Deoxy-D-ribose 1-phosphate (R02557, EC 2.4.2.1). Catalysed by purine-nucleoside phosphorylase: HKW67_02620, HKW67_07330.
- 1-(5'-Phosphoribosyl)-5-amino-4-imidazolecarboxamide <=> 5-Amino-4-imidazolecarboxyamide. 1-(5'-Phosphoribosyl)-5-amino-4-imidazolecarboxamide + Diphosphate <=> 5-Amino-4-imidazolecarboxyamide + 5-Phospho-alpha-D-ribose 1-diphosphate (R04378, EC 2.4.2.7). Catalysed by adenine phosphoribosyltransferase: HKW67_06000.
- Hypoxanthine <=> Deoxyinosine. Deoxyinosine + Orthophosphate <=> Hypoxanthine + 2-Deoxy-D-ribose 1-phosphate (R02748, EC 2.4.2.1). Catalysed by purine-nucleoside phosphorylase: HKW67_02620, HKW67_07330.
- IMP <=> Hypoxanthine. IMP + Diphosphate <=> Hypoxanthine + 5-Phospho-alpha-D-ribose 1-diphosphate (R01132, EC 2.4.2.8). Catalysed by hypoxanthine phosphoribosyltransferase: hpt.
- Chloroxanthin <=> 3,4-Dihydrospheroidene. Chloroxanthin + S-Adenosyl-L-methionine <=> 3,4-Dihydrospheroidene + S-Adenosyl-L-homocysteine (R07533, EC 2.1.1.210). Catalysed by demethylspheroidene O-methyltransferase: HKW67_08755.
- Demethylspheroidene <=> Spheroidene. Demethylspheroidene + S-Adenosyl-L-methionine <=> Spheroidene + S-Adenosyl-L-homocysteine (R07535, EC 2.1.1.210). Catalysed by demethylspheroidene O-methyltransferase: HKW67_08755.
- Dimethylallyl diphosphate <=> tRNA containing 6-isopentenyladenosine. Dimethylallyl diphosphate + tRNA adenine <=> Diphosphate + tRNA containing 6-isopentenyladenosine (R01122, EC 2.5.1.75). Catalysed by tRNA dimethylallyltransferase: miaA (HKW67_06435).
- 3-Methyl-2-oxobutanoic acid <=> [Dihydrolipoyllysine-residue (2-methylpropanoyl)transferase] S-(2-methylpropanoyl)dihydrolipoyllysine. 3-Methyl-2-oxobutanoic acid + Enzyme N6-(lipoyl)lysine <=> [Dihydrolipoyllysine-residue (2-methylpropanoyl)transferase] S-(2-methylpropanoyl)dihydrolipoyllysine + CO2 (R01701, EC 1.2.4.4). Catalysed by 2-oxoisovalerate dehydrogenase E1 component: HKW67_09460, HKW67_21970.
- 2-Oxobutanoate <=> 2-(alpha-Hydroxypropyl)thiamine diphosphate. 2-Oxobutanoate + Thiamin diphosphate <=> 2-(alpha-Hydroxypropyl)thiamine diphosphate + CO2 (R10996, EC 1.2.4.4). Catalysed by 2-oxoisovalerate dehydrogenase E1 component: HKW67_09460, HKW67_21970.
- 2-(alpha-Hydroxypropyl)thiamine diphosphate <=> Enzyme N6-(S-propyldihydrolipoyl)lysine. 2-(alpha-Hydroxypropyl)thiamine diphosphate + Enzyme N6-(lipoyl)lysine <=> Enzyme N6-(S-propyldihydrolipoyl)lysine + Thiamin diphosphate (R10997, EC 1.2.4.4). Catalysed by 2-oxoisovalerate dehydrogenase E1 component: HKW67_09460, HKW67_21970.
- (S)-3-Methyl-2-oxopentanoic acid <=> [Dihydrolipoyllysine-residue (2-methylpropanoyl)transferase] S-(2-methylbutanoyl)dihydrolipoyllysine. (S)-3-Methyl-2-oxopentanoic acid + Enzyme N6-(lipoyl)lysine <=> [Dihydrolipoyllysine-residue (2-methylpropanoyl)transferase] S-(2-methylbutanoyl)dihydrolipoyllysine + CO2 (R04225, EC 1.2.4.4). Catalysed by 2-oxoisovalerate dehydrogenase E1 component: HKW67_09460, HKW67_21970.
- D-Fructose <=> D-Fructose 6-phosphate. ATP + D-Fructose <=> ADP + D-Fructose 6-phosphate (R00760, EC 2.7.1.4). Catalysed by fructokinase: HKW67_08290.
- D-Mannose <=> D-Mannose 6-phosphate. Protein N(pi)-phospho-L-histidine + D-Mannose <=> Protein histidine + D-Mannose 6-phosphate (R02630, EC 2.7.1.191). Catalysed by mannose PTS system EIID component: HKW67_06885.
- D-Fructose <=> D-Fructose 1-phosphate. Protein N(pi)-phospho-L-histidine + D-Fructose <=> Protein histidine + D-Fructose 1-phosphate (R03232, EC 2.7.1.202). Catalysed by fructose PTS system EIIA component: HKW67_05300.
- beta-D-Glucose <=> beta-D-Glucose 6-phosphate. ATP + beta-D-Glucose <=> ADP + beta-D-Glucose 6-phosphate (R01600, EC 2.7.1.2). Catalysed by glucokinase: HKW67_03315.
- CTP <=> CMP. CTP + H2O <=> CMP + Diphosphate (R00515, EC 3.6.1.9, 3.6.1.-). Catalysed by nucleoside triphosphate diphosphatase: mazG; nucleoside triphosphate pyrophosphatase: maf (HKW67_02375).
- CMP <=> Cytidine. CMP + H2O <=> Cytidine + Orthophosphate (R00511, EC 3.1.3.5). Catalysed by 5'/3'-nucleotidase: surE; 2',3'-cyclic-nucleotide 2'-phosphodiesterase / 3'-nucleotidase / 5'-nucleotidase: HKW67_02605; 5'-nucleotidase / UDP-sugar diphosphatase: HKW67_22170.
- Cytidine <=> Uridine. Cytidine + H2O <=> Uridine + Ammonia (R01878, EC 3.5.4.5). Catalysed by cytidine deaminase: cdd (HKW67_07100).
- CMP <=> Cytidine. ATP + Cytidine <=> ADP + CMP (R00513, EC 2.7.1.48). Catalysed by uridine kinase: udk (HKW67_02600).
- CMP <=> Cytidine. UTP + Cytidine <=> UDP + CMP (R00516). Catalysed by uridine kinase: udk.
- CMP <=> Cytidine. GTP + Cytidine <=> GDP + CMP (R00517, EC 2.7.1.48). Catalysed by uridine kinase: udk.
- CMP <=> Cytidine. dATP + Cytidine <=> dADP + CMP (R01548). Catalysed by uridine kinase: udk.
- CMP <=> Cytidine. dGTP + Cytidine <=> dGDP + CMP (R02091). Catalysed by uridine kinase: udk.
- CMP <=> Cytidine. dCTP + Cytidine <=> dCDP + CMP (R02371). Catalysed by uridine kinase: udk.
- CMP <=> Cytidine. dUTP + Cytidine <=> dUDP + CMP (R02372). Catalysed by uridine kinase: udk.
- dUDP <=> dUMP. ATP + dUMP <=> ADP + dUDP (R02098, EC 2.7.4.9). Catalysed by dTMP kinase: tmk.
- D-Lysine <=> 6-Amino-2-oxohexanoate. D-Lysine + 2-Oxo acid <=> 6-Amino-2-oxohexanoate + D-Amino acid (R02851, EC 2.6.1.21). Catalysed by D-alanine transaminase: HKW67_00505.
- Cadaverine <=> 5-Aminopentanal. Cadaverine + H2O + Oxygen <=> 5-Aminopentanal + Ammonia + Hydrogen peroxide (R06740, EC 1.4.3.21). Catalysed by primary-amine oxidase: HKW67_20165.
- L-Serine <=> D-Serine (R00589, EC 5.1.1.10). Catalysed by amino-acid racemase: HKW67_20260.
- L-Serine <=> Dehydroalanine. L-Serine <=> Dehydroalanine + H2O (R00590, EC 4.3.1.17). Catalysed by L-serine dehydratase: sdaAA, sdaAB.
- L-Serine <=> L-Cysteine. L-Serine + Hydrogen sulfide <=> L-Cysteine + H2O (R00891, EC 4.2.1.22). Catalysed by cystathionine beta-synthase: HKW67_15895.
- Chitobiose <=> N-Acetyl-D-glucosamine. Chitobiose + H2O <=> 2 N-Acetyl-D-glucosamine (R00022, EC 3.2.1.52). Catalysed by hexosaminidase: HKW67_09205, HKW67_09295.
- Uroporphyrinogen I <=> Coproporphyrinogen I. Uroporphyrinogen I <=> Coproporphyrinogen I + 4 CO2 (R04972, EC 4.1.1.37). Catalysed by uroporphyrinogen decarboxylase: hemE.
- Protoporphyrin <=> Magnesium protoporphyrin. ATP + Protoporphyrin + Magnesium cation + H2O <=> ADP + Orthophosphate + Magnesium protoporphyrin + 2 H+ (R03877, EC 6.6.1.1). Catalysed by magnesium chelatase subunit D: HKW67_08745; magnesium chelatase subunit I: bchI (HKW67_08750).
- Magnesium protoporphyrin <=> Magnesium protoporphyrin monomethyl ester. S-Adenosyl-L-methionine + Magnesium protoporphyrin <=> S-Adenosyl-L-homocysteine + Magnesium protoporphyrin monomethyl ester (R04237, EC 2.1.1.11). Catalysed by magnesium-protoporphyrin O-methyltransferase: HKW67_08875.
- Links NADPH + Magnesium protoporphyrin monomethyl ester and NADP+ + Divinylprotochlorophyllide. Magnesium protoporphyrin monomethyl ester + 3 NADPH + 3 H+ + 3 Oxygen <=> Divinylprotochlorophyllide + 3 NADP+ + 5 H2O (R10068, EC 1.14.13.81). Catalysed by magnesium-protoporphyrin IX monomethyl ester (oxidative) cyclase: acsF (HKW67_08865).
- Chlorophyllide <=> Chlorophyll a. Chlorophyllide + Phytyl diphosphate <=> Chlorophyll a + Diphosphate (R06284, EC 2.5.1.62). Catalysed by chlorophyll/bacteriochlorophyll a synthase: chlG (HKW67_08915).
- alpha-D-Ribose 1-phosphate <=> D-Ribose 5-phosphate (R01057, EC 5.4.2.2, 5.4.2.7). Catalysed by phosphoglucomutase: HKW67_20955; phosphopentomutase: HKW67_07105; phosphomannomutase / phosphoglucomutase: HKW67_05805.
- UMP <=> UTP. UTP + H2O <=> UMP + Diphosphate (R00662, EC 3.6.1.9, 3.6.1.-). Catalysed by nucleoside triphosphate diphosphatase: mazG; nucleoside triphosphate pyrophosphatase: maf.
- UMP <=> Uridine. UMP + H2O <=> Uridine + Orthophosphate (R00963, EC 3.1.3.5). Catalysed by 5'/3'-nucleotidase: surE; 2',3'-cyclic-nucleotide 2'-phosphodiesterase / 3'-nucleotidase / 5'-nucleotidase: HKW67_02605; 5'-nucleotidase / UDP-sugar diphosphatase: HKW67_22170.
- UMP <=> Uracil. UMP + Diphosphate <=> Uracil + 5-Phospho-alpha-D-ribose 1-diphosphate (R00966, EC 2.4.2.9). Catalysed by uracil phosphoribosyltransferase: upp (HKW67_15775); pyrimidine operon attenuation protein / uracil phosphoribosyltransferase: pyrR (HKW67_06520).
- UMP <=> Uridine. UTP + Uridine <=> UDP + UMP (R00967). Catalysed by uridine kinase: udk.
- UMP <=> Uridine. GTP + Uridine <=> GDP + UMP (R00968, EC 2.7.1.48). Catalysed by uridine kinase: udk.
- UMP <=> Uridine. ITP + Uridine <=> IDP + UMP (R00970). Catalysed by uridine kinase: udk.
- UMP <=> Uridine. dGTP + Uridine <=> dGDP + UMP (R01880). Catalysed by uridine kinase: udk.
- UMP <=> Uridine. dTTP + Uridine <=> dTDP + UMP (R02097). Catalysed by uridine kinase: udk.
- UMP <=> Uridine. dCTP + Uridine <=> dCDP + UMP (R02327). Catalysed by uridine kinase: udk.
- UMP <=> Uridine. dUTP + Uridine <=> dUDP + UMP (R02332). Catalysed by uridine kinase: udk.
- Thiamin diphosphate <=> Thiamin monophosphate. Thiamin diphosphate + H2O <=> Thiamin monophosphate + Orthophosphate (R00615, EC 3.6.1.-). Catalysed by ribosome biogenesis GTPase / thiamine phosphate phosphatase: rsgA.
- Thiamin diphosphate <=> Thiamin triphosphate. Thiamin diphosphate + ADP <=> Thiamin triphosphate + AMP (R11319, EC 2.7.4.3). Catalysed by adenylate kinase: HKW67_10410.
- Inositol 1-phosphate <=> myo-Inositol. Inositol 1-phosphate + H2O <=> myo-Inositol + Orthophosphate (R01185, EC 3.1.3.25). Catalysed by myo-inositol-1(or 4)-monophosphatase: HKW67_10390.
- Menaquinone <=> Menaquinol. Menaquinone + H+ + NADH <=> Menaquinol + NAD+ (R02964, EC 1.6.5.2). Catalysed by NAD(P)H dehydrogenase (quinone): wrbA (HKW67_00275).
- 2-Polyprenyl-6-methoxy-1,4-benzoquinone <=> 2-Polyprenyl-3-methyl-6-methoxy-1,4-benzoquinone. 2-Polyprenyl-6-methoxy-1,4-benzoquinone + S-Adenosyl-L-methionine <=> 2-Polyprenyl-3-methyl-6-methoxy-1,4-benzoquinone + S-Adenosyl-L-homocysteine (R08774). Catalysed by demethylmenaquinone methyltransferase / 2-methoxy-6-polyprenyl-1,4-benzoquinol methylase: HKW67_02285, HKW67_08630.
- Links Ubiquinol and Ubiquinone. 2 Ubiquinol + Oxygen + 4 H+ <=> 2 Ubiquinone + 2 H2O + 4 H+ (R11325, EC 7.1.1.7). Catalysed by cytochrome bd ubiquinol oxidase subunit I: HKW67_12935.
- meso-2,6-Diaminoheptanedioate <=> UDP-N-acetylmuramoyl-L-alanyl-gamma-D-glutamyl-meso-2,6-diaminopimelate. ATP + UDP-N-acetylmuramoyl-L-alanyl-D-glutamate + meso-2,6-Diaminoheptanedioate <=> ADP + Orthophosphate + UDP-N-acetylmuramoyl-L-alanyl-gamma-D-glutamyl-meso-2,6-diaminopimelate (R02788, EC 6.3.2.13). Catalysed by UDP-N-acetylmuramoyl-L-alanyl-D-glutamate--2,6-diaminopimelate ligase: HKW67_07200.
- UDP-N-acetylmuramoyl-L-alanyl-gamma-D-glutamyl-meso-2,6-diaminopimelate <=> UDP-N-acetylmuramoyl-L-alanyl-D-glutamyl-6-carboxy-L-lysyl-D-alanyl-D-alanine. ATP + UDP-N-acetylmuramoyl-L-alanyl-gamma-D-glutamyl-meso-2,6-diaminopimelate + D-Alanyl-D-alanine <=> ADP + Orthophosphate + UDP-N-acetylmuramoyl-L-alanyl-D-glutamyl-6-carboxy-L-lysyl-D-alanyl-D-alanine (R04617, EC 6.3.2.10). Catalysed by UDP-N-acetylmuramoyl-tripeptide--D-alanyl-D-alanine ligase: murF (HKW67_07195).
- UDP-N-acetylmuramoyl-L-alanyl-D-glutamyl-6-carboxy-L-lysyl-D-alanyl-D-alanine <=> Undecaprenyl-diphospho-N-acetylmuramoyl-L-alanyl-D-glutamyl-meso-2,6-diaminopimeloyl-D-alanyl-D-alanine. UDP-N-acetylmuramoyl-L-alanyl-D-glutamyl-6-carboxy-L-lysyl-D-alanyl-D-alanine + di-trans,poly-cis-Undecaprenyl phosphate <=> UMP + Undecaprenyl-diphospho-N-acetylmuramoyl-L-alanyl-D-glutamyl-meso-2,6-diaminopimeloyl-D-alanyl-D-alanine (R05630, EC 2.7.8.13). Catalysed by phospho-N-acetylmuramoyl-pentapeptide-transferase: HKW67_07190.
- UDP-glucose <=> D-Glucose 1-phosphate. UDP-glucose + H2O <=> UMP + D-Glucose 1-phosphate (R00287, EC 3.6.1.9). Catalysed by nucleoside triphosphate diphosphatase: mazG.
- Cellobiose <=> D-Glucose. Cellobiose + H2O <=> 2 D-Glucose (R00306, EC 3.2.1.21). Catalysed by beta-glucosidase: HKW67_02140.
- Cellodextrin <=> Cellobiose. Cellodextrin + (n-2) H2O <=> (n-2) D-Glucose + Cellobiose (R02887, EC 3.2.1.21). Catalysed by beta-glucosidase: HKW67_02140.
- beta-D-Glucoside <=> D-Glucose. beta-D-Glucoside + H2O <=> D-Glucose + ROH (R03527, EC 3.2.1.21). Catalysed by beta-glucosidase: HKW67_02140.
